Antarctobacter_heliothermus (AuReMe/HoloInteract): L-leucine degradation I
Organism: Antarctobacter heliothermus
3 reactions and 5 genes.
The model file names no subsystems; reactions are grouped by the subsystem or pathway that their identifiers have in BiGG, VMH, KEGG or MetaCyc, so a group may be only a fragment of its pathway.

- (S)-3-hydroxy-3-methylglutaryl-CoA <=> acetoacetate + acetyl-CoA in the cytosol. (S)-3-Hydroxy-3-methylglutaryl-CoA acetoacetate-lyase, encoded by BSI__Pflu_U_BE1__k141_33915_3.
- 3-methylbutanoyl-CoA + an oxidized electron-transfer flavoprotein + H+ => 3-methylcrotonyl-CoA + a reduced electron-transfer flavoprotein in the cytosol. 3-methylbutanoyl-CoA:(acceptor) oxidoreductase, encoded by BSI__Pflu_U_BE1__k141_118280_5.
- 3-methylcrotonyl-CoA + hydrogencarbonate + ATP => 3-methylglutaconyl-CoA + ADP + phosphate + H+ in the cytosol. 3-Methylcrotonoyl-CoA:carbon-dioxide ligase (ADP-forming), encoded by (BSI__Pflu_U_BE1__k141_118280_11) or (BSI__Pflu_U_BE1__k141_118280_9) or (BSI__Pflu_U_BE1__k141_33915_1).